One subsystem of SRR9275276.asm1 (Gibbons-Lab/2021_microbiome_course_data), a genome-scale metabolic model of an organism or community that the file does not name: 4 reactions and 4 genes.
The model file names no subsystems; reactions are grouped by the subsystem or pathway that their identifiers have in BiGG, VMH, KEGG or MetaCyc, so a group may be only a fragment of its pathway.

1. CT6PT
   CTP + D-Tagatose 6-phosphate → CDP + H+ + D-Tagatose 1,6-biphosphate  (cytosol)
   Genes: k141_33_101

2. Aldose 1-epimerase (galactose), EC 5.1.3.3
   Beta D-Galactose → D-Galactose  (cytosol)
   Genes: k141_35_33 or k141_64_42
   Rhea 28675, 28676; MetaNetX MNXR99987

3. Raffinose galactohydrolase, EC 3.2.1.22
   H2O + Raffinose → D-Galactose + Sucrose  (cytosol)
   Genes: k141_30_66
   KEGG R01103, R06070; MetaNetX MNXR103419

4. UT6PT
   D-Tagatose 6-phosphate + UTP → H+ + D-Tagatose 1,6-biphosphate + UDP  (cytosol)
   Genes: k141_33_101

Genes: k141_33_101, k141_35_33, k141_64_42, k141_30_66

Subsystem: Galactose metabolism